Ether lipid metabolism in Bacillus anthracis str. H9401
Subsystem of Path2Models BMID000000142442, a genome-scale metabolic model of Bacillus anthracis str. H9401. It holds 2 reactions and 1 gene.
The model assigns no subsystems; reactions are grouped by the KEGG pathway of their KEGG reaction, so a group may be only a fragment of its pathway. Arrows are two-way because the pipeline did not curate directions.

1. Plasmenylethanolamine ethanolamine phosphohydrolase, EC 3.1.4.3
   H(+) + phosphoethanolamine + 1-O-(alk-1-enyl)-2-O-acylglycerol ⇌ 1-(alk-1-enyl)-2-acyl-sn-glycero-3-phosphoethanolamine + H2O  (intracellular)
   Genes: H9401_0648
   KEGG R07381

2. R07384, EC 2.7.8.1
   H(+) + 1-(alk-1-enyl)-2-acyl-sn-glycero-3-phosphoethanolamine + CMP ⇌ 1-O-(alk-1-enyl)-2-O-acylglycerol + CDP-ethanolamine(1-)  (intracellular)
   Genes: H9401_0648
   KEGG R07384